Alternate Carbon Metabolism in Synechocystis sp. PCC 6803
Subsystem of Synechocystis sp. PCC 6803 (krotlkpt/syn6803), a genome-scale metabolic model of Synechocystis sp. PCC 6803. It holds 12 reactions and 15 genes.
The model file names no subsystems; reactions are grouped by the subsystem or pathway that their identifiers have in BiGG, VMH, KEGG or MetaCyc, so a group may be only a fragment of its pathway.

- D-Glycerate + NADP+ <-> Hydroxypyruvate + NADPH + H+ in the cytosol. Hydroxypyruvate reductase (NADPH) (EC 1.1.1.79), encoded by slr2123.
- Glycine + 2-Oxoglutarate <-> Glyoxylate + L-Glutamate in the cytosol. Glycine transaminase (EC 2.6.1.4), encoded by sll0006.
- D-Glucose 1-phosphate <-> D-Glucose 6-phosphate in the cytosol. Phosphoglucomutase (EC 5.4.2.8), encoded by sll0726 or slr1334 or sll1496.
- D-Mannose 6-phosphate <-> D-Fructose 6-phosphate in the cytosol. Mannose-6-phosphate isomerase (EC 5.3.1.8), encoded by slr0493.
- D-Mannose 6-phosphate <-> D-Mannose 1-phosphate in the cytosol. Phosphomannomutase (EC 5.4.2.8), encoded by sll1496 or slr1334.
- UDP-glucose <-> UDP-D-galactose in the cytosol. UDPglucose 4-epimerase (EC 5.1.3.2), encoded by sll0244 or slr1067 or slr1078.
- N-Acetylmuramic acid 6-phosphate + H2O -> (R)-Lactate + N-Acetyl-D-glucosamine 6-phosphate in the cytosol. N-acetylmuramate 6-phosphate hydrolase (EC 4.2.1.126), encoded by sll0861.
- N-Acetyl-D-glucosamine 6-phosphate + H2O -> D-Glucosamine 6-phosphate + Acetate in the cytosol. N-acetylglucosamine-6-phosphate deacetylase (EC 3.5.1.25), no gene assigned.
- Acetate + NADH + 2 H+ -> Acetaldehyde + NAD+ + H2O in the cytosol. Aldehyde dehydrogenase (acetaldehyde, NAD) (EC 1.2.1.3), encoded by slr0091.
- 2-Phosphoglycolate + H2O -> Glycolate + Orthophosphate in the cytosol. Phosphoglycolate phosphatase (EC 3.1.3.18), encoded by sll1349 or slr0458 or slr1762.
- ATP + D-Gluconate -> 6-Phospho-D-gluconate + ADP + H+ in the cytosol. gluconokinase (EC 2.7.1.12), no gene assigned.
- H2O + Sucrose <-> D-Fructose + D-Glucose in the cytosol. Neutral Invertase (EC 2.4.1.10, 2.4.1.4, 2.4.1.9), encoded by sll0626.